A KEGG organism pathway
Organism: Methanosarcina mazei S-6 (Prokaryotes > Archaea > Methanobacteriota > Methanosarcina)
The steps and any description are KEGG's general ones. This genome's genes are matched to them by orthology.

Interactions and regulation (reference wiring, genes placed by orthology):
  Orthophosphate is linked to the complex of MSMAS_0733 [pstB]/MSMAS_2672 [pstB] + MSMAS_2673 [pstA] + MSMAS_2674 [pstC] + MSMAS_0732 [pstS]/MSMAS_2675 [pstS] (relation type not given).
  Tungstate is linked to the complex of MSMAS_3105 [tupC] + MSMAS_3106 [tupB] + MSMAS_3107 [tupA] (relation type not given).
  L-Glutamine is linked to the complex of MSMAS_2740 [glnQ] + MSMAS_2741 [glnP] + MSMAS_2742 [glnH] (relation type not given).
  Lipopolysaccharide is linked to MSMAS_2476 [wzm] (relation type not given).
  Alkanesulfonate is linked to the complex of MSMAS_3302 [ssuB] + MSMAS_3301 [ssuC] + MSMAS_3300 [ssuA] (relation type not given).
  Molybdate is linked to the complex of MSMAS_0588 [modC]/MSMAS_3091 [modC] + MSMAS_0590 [modB]/MSMAS_3090 [modB] + MSMAS_0591 [modA]/MSMAS_3089 [modA] (relation type not given).
  Lipoprotein is linked to the complex of MSMAS_1893 [lolD] + MSMAS_1239 [lolC_E_F]/MSMAS_1868 [lolC_E_F] (relation type not given).
  Heme is linked to the complex of MSMAS_2301 [ccmA] + MSMAS_2302 [ccmB] + MSMAS_2303 [ccmC] (relation type not given).
  Betaine/Choline/L-Proline is linked to the complex of MSMAS_1288 [proV] + MSMAS_1287 [proW] + MSMAS_1286 [proX] (relation type not given).
  Betaine/Choline/L-Proline is linked to the complex of MSMAS_1003 [opuA] + MSMAS_1004 [opuBD]/MSMAS_1005 [opuBD] + MSMAS_1002 [opuC] (relation type not given).
  Zinc cation is linked to the complex of MSMAS_3328 [znuC] + MSMAS_3327 [znuB] + MSMAS_3329 [znuA] (relation type not given).
  Cobalt ion is linked to the complex of MSMAS_0418 [cbiQ]/MSMAS_0841 [cbiQ] + MSMAS_0411 [cbiM]/MSMAS_0839 [cbiM] + MSMAS_0419 [cbiO]/MSMAS_0842 [cbiO] + MSMAS_0410 [cbiN]/MSMAS_0840 [cbiN] (relation type not given).
  Nickel is linked to the complex of MSMAS_0418 [cbiQ]/MSMAS_0841 [cbiQ] + MSMAS_0411 [cbiM]/MSMAS_0839 [cbiM] + MSMAS_0419 [cbiO]/MSMAS_0842 [cbiO] (relation type not given).
  Biotin is linked to MSMAS_0263 [bioY] (relation type not given).
  Biotin is linked to the complex of MSMAS_0260 [ecfT] group (MSMAS_0260 [ecfT], MSMAS_1664 [ecfT], MSMAS_2310 [ecfT], MSMAS_2685 [ecfT]) + MSMAS_0262 [ecfA1] + MSMAS_0263 [bioY] + MSMAS_0261 [ecfA2] (relation type not given).

Genes:
  MSMAS_3107: ABC-type tungstate transport system, periplasmic binding protein [K05772]
  MSMAS_3106: ABC-type tungstate transport system, permease protein [K05773]
  MSMAS_3105: ABC-type tungstate transport system, ATP-binding protein [K06857; EC 7.3.2.6]
  MSMAS_3300: ABC-type nitrate/sulfonate/bicarbonate transport systems, periplasmic component [K15553]
  MSMAS_3301: ABC-type nitrate/sulfonate/bicarbonate transport system, permease component [K15554]
  MSMAS_3302: ABC-type nitrate/sulfonate/bicarbonate transport system, ATPase component [K15555; EC 7.6.2.14]
  MSMAS_0591: Molybdenum ABC transporter, periplasmic molybdenum-binding protein ModA [K02020]
  MSMAS_3089: Molybdenum ABC transporter, periplasmic molybdenum-binding protein ModA [K02020]
  MSMAS_0590: Molybdenum transport system permease protein ModB [K02018]
  MSMAS_3090: Tungstate ABC transporter, permease protein WtpB [K02018]
  MSMAS_0588: ABC transporter [K02017; EC 7.3.2.5]
  MSMAS_3091: Tungstate ABC transporter, ATP-binding protein WtpC [K02017; EC 7.3.2.5]
  MSMAS_1286: Glycine betaine ABC transport system, glycine betaine-binding protein OpuAC [K02002]
  MSMAS_1287: Glycine betaine ABC transport system, permease protein OpuAB [K02001]
  MSMAS_1288: Glycine betaine ABC transport system, ATP-binding protein OpuAA [K02000; EC 7.6.2.9]
  MSMAS_1002: L-proline glycine betaine binding ABC transporter protein ProX [K05845]
  MSMAS_1004: L-proline glycine betaine ABC transport system permease protein ProW [K05846]
  MSMAS_1005: Glycine betaine transport system, permease protein [K05846]
  MSMAS_1003: L-proline glycine betaine ABC transport system permease protein ProV [K05847; EC 7.6.2.9]
  MSMAS_0732: Phosphate ABC transporter, periplasmic phosphate-binding protein PstS [K02040]
  MSMAS_2675: Phosphate ABC transporter, periplasmic phosphate-binding protein PstS [K02040]
  MSMAS_2674: Phosphate transport system permease protein PstC [K02037]
  MSMAS_2673: Phosphate transport system permease protein PstA [K02038]
  MSMAS_0733: Phosphate transport ATP-binding protein PstB [K02036; EC 7.3.2.1]
  MSMAS_2672: Phosphate transport ATP-binding protein PstB [K02036; EC 7.3.2.1]
  MSMAS_2742: Glutamine ABC transporter, periplasmic glutamine-binding protein [K10036]
  MSMAS_2741: Glutamate transport membrane-spanning protein [K10037]
  MSMAS_2740: Glutamate transport ATP-binding protein [K10038; EC 7.4.2.1]
  MSMAS_3329: Zinc ABC transporter, periplasmic-binding protein ZnuA [K09815]
  MSMAS_3327: Zinc ABC transporter, inner membrane permease protein ZnuB [K09816]
  MSMAS_3328: Zinc ABC transporter, ATP-binding protein ZnuC [K09817; EC 7.2.2.20]
  MSMAS_0410: Additional substrate-specific component NikN of nickel ECF transporter [K02009]
  MSMAS_0840: Additional substrate-specific component CbiN of cobalt ECF transporter [K02009]
  MSMAS_0411: Substrate-specific component NikM of nickel ECF transporter [K02007]
  MSMAS_0839: Substrate-specific component CbiM of cobalt ECF transporter [K02007]
  MSMAS_0418: Transmembrane component NikQ of energizing module of nickel ECF transporter [K02008]
  MSMAS_0841: Transmembrane component CbiQ of energizing module of cobalt ECF transporter [K02008]
  MSMAS_0419: ATPase component NikO of energizing module of nickel ECF transporter [K02006]
  MSMAS_0842: ATPase component CbiO of energizing module of cobalt ECF transporter [K02006]
  MSMAS_0263: Substrate-specific component BioY of biotin ECF transporter [K03523]
  MSMAS_0260: Transmembrane component BioN of energizing module of biotin ECF transporter [K16785]
  MSMAS_1664: Transmembrane component of general energizing module of ECF transporters [K16785]
  MSMAS_2310: Transmembrane component of energizing module of predicted tryptophan ECF transporter [K16785]
  MSMAS_2685: Transmembrane component of general energizing module of ECF transporters [K16785]
  MSMAS_0262: ATPase component BioM of energizing module of biotin ECF transporter [K16786; EC 7.-.-.-]
  MSMAS_0261: ATPase component BioM of energizing module of biotin ECF transporter [K16787; EC 7.-.-.-]
  MSMAS_2476: O-antigen export system permease protein RfbD [K09690]
  MSMAS_1239: Lipoprotein releasing system transmembrane protein LolC [K09808]
  MSMAS_1868: ABC transporter, permease protein [K09808]
  MSMAS_1893: Lipoprotein releasing system ATP-binding protein LolD [K09810; EC 7.6.2.-]
  MSMAS_2303: Cytochrome c-type biogenesis protein CcmC, putative heme lyase for CcmE [K02195]
  MSMAS_2302: ABC transporter involved in cytochrome c biogenesis, CcmB subunit [K02194]
  MSMAS_2301: ABC transporter involved in cytochrome c biogenesis, ATPase component CcmA [K02193; EC 7.6.2.5]

This pathway is ABC transporters - Methanosarcina mazei S-6.
KEGG pathway mmj02010
Class: Environmental Information Processing > Membrane transport
